Aminobenzoate degradation in Escherichia coli DEC6C
Subsystem of AGORA2 Escherichia coli DEC6C, a genome-scale metabolic model of Escherichia coli DEC6C, version 2.01. It holds 6 reactions and 8 genes.

1. 4 hydroxybenzoate carboxy lyase phenol forming (4HBZCL)
   4-hydroxybenzoate + H+ <-> CO2 + Phenol  (cytosol)
   Genes: ECDEC6C_RS24960
   MetaNetX MNXR7063

2. 4-Nitrophenyl phosphate phosphohydrolase (4NTPPH2), EC 3.1.3.1, 3.1.3.2, 3.1.3.41
   4-nitrophenyl phosphate(2-) + H2O -> H+ + phosphate + 4-Hydroxynitrobenzene, p-Nitrophenol  (cytosol)
   Genes: WP_000814403.1 or ECDEC6C_RS02795
   MetaNetX MNXR6332

3. ATP:anthranilate N-adenylyltransferase (AAT)
   anthranilate + ATP <-> N-Adenylylanthranilate + Diphosphate  (cytosol)
   Genes: ECDEC6C_RS01755

4. 4-aminobenzoate,NADPH:oxygen oxidoreductase (1-hydroxylating, decarboxylating) (ABZOOR)
   4-Aminobenzoate + 2 H+ + NADPH + O2 -> 4-Aminophenol + CO2 + H2O + NADP+  (cytosol)
   Genes: WP_001175460.1 or ECDEC6C_RS26030

5. 4-aminobenzoate,NADH:oxygen oxidoreductase (1-hydroxylating, decarboxylating) (ABZOR)
   4-Aminobenzoate + 2 H+ + NADH + O2 -> 4-Aminophenol + CO2 + H2O + NAD+  (cytosol)
   Genes: WP_001175460.1 or ECDEC6C_RS26030

6. Acylamide aminohydrolase (BZAMAH), EC 3.5.1.4
   Benzamide + H2O -> benzoate + Ammonium  (cytosol)
   Genes: ECDEC6C_RS27380 or ECDEC6C_RS02110
   MetaNetX MNXR93869